Steroid metabolism in Homo sapiens
Subsystem of blankName (QuantitativeBiology/ai-hackathon-humangem), a genome-scale metabolic model of Homo sapiens. It holds 92 reactions and 88 genes.

- cholesterol-sulfate + H2O -> cholesterol + H+ + sulfate in the cytosol. Cholesterol-sulfate sulfohydrolase (EC 3.1.6.2), encoded by STS. PMID 1606923, 10049998.
- cholesterol + STAR -> cholesterol-STAR in the cytosol. MAR01924, encoded by STARD7 or STARD8 or STARD13 or STAR or STARD9 or STARD4 or STARD5 or STARD6 or STARD10. PMID 15897605.
- cholesterol + 2 H+ + O2 + 2 reduced adrenal ferredoxin -> 20-hydroxycholesterol + H2O + 2 oxidized adrenal ferredoxin in the cytosol. Cholesterol:oxygen oxidoreductase (side-chain-cleaving) (EC 1.14.15.6), encoded by CYP11A1.
- 20-hydroxycholesterol + H+ + NADPH + O2 -> 17alpha,20alpha-dihydroxycholesterol + H2O + NADP+ in the cytosol. 20alpha-hydroxycholesterol,NADPH-hemoprotein reductase:oxygen oxidoreductase (17alpha-hydroxylating) (EC 1.14.99.9), encoded by CYP17A1.
- 17alpha,20alpha-dihydroxycholesterol + 4 H+ + 2 O2 + 4 reduced adrenal ferredoxin -> 17alpha-hydroxypregnenolone + 3 H2O + isocaproic-aldehyde + 4 oxidized adrenal ferredoxin in the cytosol. 17alpha,20alpha-Dihydroxycholesterol:oxygen oxidoreductase (side-chain-cleaving) (EC 1.14.15.6), encoded by CYP11A1.
- 17alpha-hydroxypregnenolone + H+ + NADPH + O2 -> 17alpha,21-dihydroxypregnenolone + H2O + NADP+ in the cytosol. 17alpha-hydroxypregnenolone,NADPH-hemoprotein reductase:oxygen oxidoreductase (21-hydroxylating) (EC 1.14.99.10), encoded by CYP21A2.
- 17alpha,21-dihydroxypregnenolone + NAD+ -> 11-deoxycortisol + H+ + NADH in the cytosol. 11-Deoxycortisol delta5-delat4-isomerase (EC 1.1.1.145, 5.3.3.1), encoded by HSD3B1 or HSD3B2.
- 17alpha,21-dihydroxypregnenolone + 2 H+ + O2 + 2 reduced ferredoxin -> 11beta,17alpha,21-trihydroxypregnenolone + H2O + 2 oxidized ferredoxin in the cytosol. 17alpha,21-dihydroxypregnenolone:oxygen oxidoreductase (11-hydroxylating) (EC 1.14.15.4), encoded by CYP11B1 or CYP11B2.
- 11beta,17alpha,21-trihydroxypregnenolone + NAD+ -> cortisol + H+ + NADH in the cytosol. Cortisol delta5-delat4-isomerase (EC 1.1.1.145, 5.3.3.1), encoded by HSD3B1 or HSD3B2.
- cortisol + H2O + NADP+ -> 21-deoxycortisol + H+ + NADPH + O2 in the cytosol. 21-deoxycortisol,NADPH-hemoprotein reductase:oxygen oxidoreductase (21-hydroxylating) (EC 1.14.99.10), encoded by CYP21A2.
- 21-deoxycortisol + H2O + NADP+ -> 11beta-hydroxyprogesterone + H+ + NADPH + O2 in the cytosol. 11beta-hydroxyprogesterone,NADPH-hemoprotein reductase:oxygen oxidoreductase (17alpha-hydroxylating) (EC 1.14.99.9), encoded by CYP17A1.
- 11beta-hydroxyprogesterone + H+ + NADPH + O2 -> corticosterone + H2O + NADP+ in the cytosol. 11beta-hydroxyprogesterone,NADPH-hemoprotein reductase:oxygen oxidoreductase (21-hydroxylating) (EC 1.14.99.10), encoded by CYP21A2.
- 17alpha-hydroxypregnenolone + NAD+ -> 17alpha-hydroxyprogesterone + H+ + NADH in the cytosol. 17alpha-Hydroxypregnenolone:NAD+ 3-oxidoreductase (EC 5.3.3.1), encoded by HSD3B1 or HSD3B2.
- 17alpha-hydroxyprogesterone + H+ + NADPH + O2 -> 21-deoxycortisol + H2O + NADP+ in the cytosol. steroid,reduced-adrenal-ferredoxin:oxygen oxidoreductase (11-hydroxylating) (EC 1.14.15.4), encoded by CYP11B1 or CYP11B2.
- H+ + isocaproic-aldehyde + NADPH -> 4-methylpentan-1-ol + NADP+ in the cytosol. MAR01931 (EC 1.1.1.21), encoded by AKR1B1 or AKR1B10. PMID 8645003.
- 20-hydroxycholesterol + 2 H+ + O2 + 2 reduced adrenal ferredoxin -> 20alpha,22beta dihydroxycholesterol + H2O + 2 oxidized adrenal ferredoxin in the cytosol. 20alpha-Hydroxycholesterol:oxygen oxidoreductase (side-chain-cleaving) (EC 1.14.15.6), encoded by CYP11A1.
- cholesterol-STAR -> cholesterol + STAR in the mitochondria. MAR01926, no gene assigned. PMID 16973755.
- cholesterol + H+ + NADPH + O2 -> 22beta-hydroxycholesterol + H2O + NADP+ in the mitochondria. MAR01927 (EC 1.14.13.-), encoded by COQ6 or CYP2E1 or CYP4V2. PMID 9578606, 3024157.
- 22beta-hydroxycholesterol + H+ + NADPH + O2 -> 20alpha,22beta dihydroxycholesterol + H2O + NADP+ in the mitochondria. 22beta-Hydroxycholesterol:oxygen oxidoreductase (side-chain-cleaving) (EC 1.14.15.16), encoded by CYP11A1. PMID 3024157, 9578606.
- 20alpha,22beta dihydroxycholesterol + H+ + NADPH + O2 -> 2 H2O + isocaproic-aldehyde + NADP+ + pregnenolone in the mitochondria. 20alpha,22beta-Dihydroxycholesterol,ferredoxin:oxygen oxidoreductase (side-chain-cleaving) (EC 1.14.15.16), encoded by CYP11A1. PMID 9578606, 3024157.
- cholesterol + H+ + NADPH + 2 O2 -> 2 H2O + isocaproic-aldehyde + NADP+ + pregnenolone in the mitochondria. MAR07935 (EC 1.14.15.6), encoded by CYP11A1.
- H+ + NADPH + O2 + pregnenolone -> 21-hydroxypregnenolone + H2O + NADP+ in the cytosol. Formation of 21-hydroxypregnenolone (EC 1.14.99.10), encoded by CYP21A2.
- 21-hydroxypregnenolone + NAD+ -> 11-deoxycorticosterone + H+ + NADH in the cytosol. Formation of 11-deoxycorticosterone (EC 1.1.1.145, 5.3.3.1), encoded by HSD3B1 or HSD3B2.
- 11-deoxycorticosterone + 2 H+ + O2 + 2 reduced ferredoxin -> corticosterone + H2O + 2 oxidized ferredoxin in the cytosol. 11-deoxycorticosterone,reduced ferredoxin:oxygen oxidoreductase (11-hydroxylating) (EC 1.14.15.4), encoded by CYP11B1 or CYP11B2.
- H+ + NADPH + O2 + pregnenolone -> 7alpha-hydroxypregnenolone + H2O + NADP+ in the cytosol. pregnenolone,NADPH:oxygen oxidoreductase (7alpha-hydroxylating) (EC 1.14.13.100), encoded by CYP7B1.
- 11-deoxycorticosterone + H+ + NADPH + O2 -> corticosterone + H2O + NADP+ in the mitochondria. MAR02009 (EC 1.14.15.4), encoded by CYP11B1 or CYP11B2. PMID 2592361, 1741400.
- corticosterone + H+ + NADPH + O2 -> 18-hydroxycorticosterone + H2O + NADP+ in the mitochondria. MAR02010 (EC 1.14.15.5), encoded by CYP11B2. PMID 2592361, 2256920.
- 18-hydroxycorticosterone + H+ + NADPH + O2 -> aldosterone + 2 H2O + NADP+ in the mitochondria. MAR02011 (EC 1.14.15.5), encoded by CYP11B2. PMID 2592361, 2256920.
- bilirubin + 2 UDP-glucuronate -> bilirubin-bisglucuronoside + 2 UDP in the endoplasmic reticulum. UDPglucuronate beta-D-glucuronosyltransferase(acceptor-unspecific) (EC 2.4.1.17), encoded by UGT2B10 or UGT2A3 or UGT2B28 or UGT3A1 or UGT2B4 or UGT1A6 or UGT3A2 or UGT2B7 or UGT2A1 or UGT2B15 or UGT2B17 or UGT2B11 or UGT1A5 or UGT1A9 or UGT1A1 or UGT1A8 or UGT1A10 or UGT1A3 or UGT1A7 or UGT1A4. PMID 10575553, 12920162, 16399341.
- iodine + tyrosine -> 3-iodo-L-tyrosine + H+ + hydroiodic acid in the cytosol. MAR06793 (EC 1.11.1.8), encoded by TPO.
- 3-iodo-L-tyrosine + iodine -> 3,5-diiodo-L-tyrosine + H+ + hydroiodic acid in the cytosol. MAR06794 (EC 1.11.1.8), encoded by TPO.
- 2 3,5-diiodo-L-tyrosine + H2O2 -> dehydroalanine + 2 H2O + thyroxine in the cytosol. MAR06795 (EC 1.11.1.8), encoded by TPO.
- 3,5-diiodo-L-tyrosine + 3-iodo-L-tyrosine + H2O2 -> dehydroalanine + 2 H2O + triiodothyronine in the cytosol. MAR06796 (EC 1.11.1.8), encoded by TPO.
- NAD+ + pregnenolone -> H+ + NADH + progesterone in the cytosol. Pregnenolone:NAD+ 3-oxidoreductase (EC 5.3.3.1), encoded by HSD3B1 or HSD3B2.
- H+ + NADPH + O2 + progesterone -> 11beta-hydroxyprogesterone + H2O + NADP+ in the cytosol. progesterone,reduced ferredoxin:oxygen oxidoreductase (11-hydroxylating) (EC 1.14.15.4), encoded by CYP11B1 or CYP11B2.
- 5alpha-pregnane-3,20-dione + NADP+ <-> H+ + NADPH + progesterone in the cytosol. 5alpha-pregnane-3,20-dione:NADP+ delta4-oxidoreductase (EC 1.3.1.30), encoded by SRD5A3 or SRD5A1 or SRD5A2.
- H+ + NADPH + O2 + progesterone -> 11-deoxycorticosterone + H2O + NADP+ in the cytosol. MAR02007 (EC 1.14.99.10), encoded by CYP21A2. PMID 3487786, 3038528.
- H+ + NADPH + progesterone -> 20alpha-hydroxy-4-pregnen-3-one + NADP+ in the cytosol. 20alpha-Hydroxy-4-pregnen-3-one:NADP+ 20-oxidoreductase, encoded by AKR1C1.
- 20alpha-hydroxy-4-pregnen-3-one + NAD+ -> H+ + NADH + progesterone in the cytosol. 20alpha-Hydroxy-4-pregnen-3-one:NAD+ 20-oxidoreductase, encoded by AKR1C1. PMID 11013348, 6935192, 10557352, 8172618.
- 11-deoxycorticosterone + H+ + NADPH + 2 O2 -> aldosterone + 2 H2O + NADP+ in the mitochondria. MAR07934 (EC 1.14.15.5), encoded by CYP11B2.
- cortisone + H+ + NADPH <-> cortisol + NADP+ in the endoplasmic reticulum. Cortisol:NADP+ 11-oxidoreductase (EC 1.1.1.146), encoded by HSD11B1.
- cortisone + H+ + NADH <-> cortisol + NAD+ in the endoplasmic reticulum. Cortisol:NAD+ 11-oxidoreductase (EC 1.1.1.-), encoded by HSD11B2.
- cortisol + H+ + NADPH -> 11beta-hydroxyandrost-4-ene-3,17-dione + acetaldehyde + H2O + NADP+ in the endoplasmic reticulum. MAR03257 (EC 2.3.1.65), encoded by CYP17A1. PMID 10049998.
- estrone 3-sulfate + H2O -> estrone + H+ + sulfate in the endoplasmic reticulum. Estrone 3-sulfate sulfohydrolase (EC 3.1.6.2), encoded by STS.
- estrone + UDP-glucuronate -> estrone-glucuronide + UDP in the endoplasmic reticulum. UDPglucuronate beta-D-glucuronosyltransferase(acceptor-unspecific) (EC 2.4.1.17), encoded by UGT1A1 or UGT1A8 or UGT1A10.
- estrone + H+ + NADH -> estradiol-17beta + NAD+ in the endoplasmic reticulum. Estradiol-17beta:NAD+ 17-oxidoreductase (EC 1.1.1.62, 1.1.1.64), encoded by HSD17B6 or HSD17B2 or HSD17B1 or HSD17B7 or HSD17B12 or HSD17B11 or HSD17B8.
- estradiol-17beta + UDP-glucuronate -> estradiol-17beta 3-glucuronide + UDP in the endoplasmic reticulum. UDPglucuronate beta-D-glucuronosyltransferase(acceptor-unspecific) (EC 2.4.1.17), encoded by UGT2B10 or UGT2A3 or UGT2B28 or UGT3A1 or UGT2B4 or UGT1A6 or UGT3A2 or UGT2B7 or UGT2A1 or UGT2B15 or UGT2B17 or UGT2B11 or UGT1A5 or UGT1A9 or UGT1A1 or UGT1A8 or UGT1A10 or UGT1A3 or UGT1A7 or UGT1A4.
- estradiol-17beta + H+ + NADPH + O2 -> estriol + H2O + NADP+ in the endoplasmic reticulum. ESTRr, no gene assigned.
- estriol + UDP-glucuronate -> 16-glucuronide-estriol + UDP in the endoplasmic reticulum. UDPglucuronate beta-D-glucuronosyltransferase(acceptor-unspecific) (EC 2.4.1.17), encoded by UGT2B28 or UGT2B4 or UGT1A1 or UGT1A8 or UGT1A10.
- estrone + H+ + NADPH -> estradiol-17beta + NADP+ in the endoplasmic reticulum. 17-beta-estradiol 17-dehydrogenase (EC 1.1.1.62), encoded by HSD17B6 or HSD17B2 or HSD17B1 or HSD17B7 or HSD17B12 or HSD17B11 or HSD17B8. PMID 19027824.
- H2O + 17alpha-hydroxypregnenolone sulfate <-> 17alpha-hydroxypregnenolone + H+ + sulfate in the endoplasmic reticulum. Steryl-Sulfatase (EC 3.1.6.2), encoded by STS. PMID 10049998, 1606923.
- 17alpha-hydroxypregnenolone + H+ + NADPH + 0.5 O2 -> acetaldehyde + dehydroepiandrosterone + H2O + NADP+ in the endoplasmic reticulum. MAR07936 (EC 1.14.99.9), encoded by CYP17A1.
- dehydroepiandrosterone + NAD+ -> 4-androstene-3,17-dione + H+ + NADH in the endoplasmic reticulum. 3beta-Hydroxyandrost-5-en-17-one:NAD+ 3-oxidoreductase/delta5-delta-4 isomerase (EC 5.3.3.1), encoded by HSD3B1 or HSD3B2.
- 4-androstene-3,17-dione + NADPH + 2 O2 -> estrone + formate + 2 H2O + NADP+ in the endoplasmic reticulum. MAR07940, encoded by CYP3A43 or CYP2D6 or CYP3A5 or CYP2C18 or CYP2E1 or CYP2J2 or CYP19A1 or CYP1B1 or CYP2C9 or CYP2C8 or CYP1A1 or CYP1A2 or CYP4B1 or CYP2U1 or CYP3A4 or CYP3A7 or CYP2S1 or CYP4F11 or CYP4Z1 or CYP4F12 or CYP4X1 or CYP4F8 or CYP2B6 or CYP2F1 or CYP2A13 or CYP2A7 or CYP2A6.
- 4-androstene-3,17-dione + H+ + NADH -> NAD+ + testosterone in the endoplasmic reticulum. testosterone:NAD+ 17-oxidoreductase (EC 1.1.1.239), encoded by HSD17B6 or HSD17B2 or HSD17B8.
- NADPH + 2 O2 + testosterone -> estradiol-17beta + formate + 2 H2O + NADP+ in the endoplasmic reticulum. MAR07941, encoded by CYP3A43 or CYP2D6 or CYP3A5 or CYP2C18 or CYP2E1 or CYP2J2 or CYP19A1 or CYP1B1 or CYP2C9 or CYP2C8 or CYP1A1 or CYP1A2 or CYP4B1 or CYP2U1 or CYP3A4 or CYP3A7 or CYP2S1 or CYP4F11 or CYP4Z1 or CYP4F12 or CYP4X1 or CYP4F8 or CYP2B6 or CYP2F1 or CYP2A13 or CYP2A7 or CYP2A6.
- H+ + NADPH + O2 + testosterone -> 19-hydroxytestosterone + H2O + NADP+ in the endoplasmic reticulum. MAR07957 (EC 1.14.14.1), encoded by CYP3A43 or CYP2D6 or CYP3A5 or CYP2C18 or CYP2E1 or CYP2J2 or CYP19A1 or CYP1B1 or CYP2C9 or CYP2C8 or CYP1A1 or CYP1A2 or CYP4B1 or CYP2U1 or CYP3A4 or CYP3A7 or CYP2C19 or CYP2S1 or CYP4F11 or CYP4Z1 or CYP4F12 or CYP4X1 or CYP4F8 or CYP2B6 or CYP2F1 or CYP2A13 or CYP2A7 or CYP2A6.
- H+ + NADPH + O2 + testosterone -> 6beta-hydroxytestosterone + H2O + NADP+ in the endoplasmic reticulum. MAR07958 (EC 1.14.14.1), encoded by CYP3A7.
- testosterone + UDP-glucuronate -> testosterone glucuronide + UDP in the endoplasmic reticulum. 17beta-hydroxysteroid UDP-glucuronosyltransferase (EC 2.4.1.17), encoded by UGT2B28 or UGT2B7 or UGT2B17 or UGT1A1 or UGT1A8 or UGT1A10.
- 17alpha-hydroxypregnenolone + NAD+ -> 17alpha-hydroxyprogesterone + H+ + NADH in the endoplasmic reticulum. 17alpha-Hydroxypregnenolone:NAD+ 3-oxidoreductase (EC 5.3.3.1), encoded by HSD3B1 or HSD3B2.
- 17alpha-hydroxyprogesterone + H+ + NADPH + O2 -> 11-deoxycortisol + H2O + NADP+ in the endoplasmic reticulum. MAR07928 (EC 1.14.99.10), encoded by CYP21A2.
- 17alpha-hydroxyprogesterone + H+ + NADPH + 0.5 O2 -> 4-androstene-3,17-dione + acetaldehyde + H2O + NADP+ in the endoplasmic reticulum. MAR07938 (EC 1.14.99.9), encoded by CYP17A1.
- H2O + pregnenolone sulfate -> H+ + pregnenolone + sulfate in the endoplasmic reticulum. Pregnenolone-sulfate sulfohydrolase (EC 3.1.6.2), encoded by STS.
- NAD+ + pregnenolone -> H+ + NADH + progesterone in the endoplasmic reticulum. Pregnenolone:NAD+ 3-oxidoreductase (EC 5.3.3.1), encoded by HSD3B1 or HSD3B2.
- H+ + NADPH + O2 + progesterone -> 11-deoxycorticosterone + H2O + NADP+ in the endoplasmic reticulum. MAR07932 (EC 1.14.99.10), encoded by CYP21A2.
- H+ + NADPH + O2 + progesterone -> 17alpha-hydroxyprogesterone + H2O + NADP+ in the endoplasmic reticulum. MAR07937 (EC 1.14.99.9), encoded by CYP17A1.
- cholesterol-sulfate + H2O -> cholesterol + H+ + sulfate in the endoplasmic reticulum. Cholesterol-sulfate sulfohydrolase (EC 3.1.6.2), encoded by STS.
- dehydroepiandrosterone sulfate + H2O -> dehydroepiandrosterone + H+ + sulfate in the endoplasmic reticulum. 3beta-Hydroxyandrost-5-en-17-one 3-sulfate sulfohydrolase (EC 3.1.6.2), encoded by STS.
- androsterone + UDP-glucuronate -> androsterone-glucuronide + UDP in the endoplasmic reticulum. UDPglucuronate beta-D-glucuronosyltransferase(acceptor-unspecific) (EC 2.4.1.17), encoded by UGT2B28 or UGT2B7 or UGT2B17 or UGT1A1 or UGT1A8 or UGT1A10.
- androsterone + H+ + NADPH + 1.5 O2 -> 16alpha-hydroxydehydroepiandrosterone + 2 H2O + NADP+ in the endoplasmic reticulum. MAR07970 (EC 1.1.1.270), encoded by HSD17B7.
- 16alpha-hydroxydehydroepiandrosterone + H+ + NADH -> 5alpha-androstane-3,17-dione + H2O + NAD+ in the endoplasmic reticulum. MAR07971 (EC 5.3.3.1), encoded by HSD3B1 or HSD3B2.
- 16alpha-hydroxydehydroepiandrosterone + H+ + NADPH -> 5alpha-androstane-3,17-dione + H2O + NADP+ in the endoplasmic reticulum. MAR07972 (EC 5.3.3.1), encoded by HSD3B1 or HSD3B2.
- 5-alpha-dihydrotestosterone + PAPS -> 5alpha-dihydrotestosterone-sulfate + H+ + PAP in the cytosol. MAR07974 (EC 2.8.2.14), encoded by SULT2A1.
- PAPS + testosterone -> H+ + PAP + testosterone sulfate in the cytosol. MAR07978 (EC 2.8.2.14), encoded by SULT2A1.
- etiocholanolone + UDP-glucuronate -> etiocholan-3alpha-ol-17-one 3-glucuronide + UDP in the endoplasmic reticulum. UDPglucuronate beta-D-glucuronosyltransferase(acceptor-unspecific) (EC 2.4.1.17), encoded by UGT1A1 or UGT1A8 or UGT1A10.
- 5-alpha-dihydrotestosterone + UDP-glucuronate -> 5alpha-dihydrotestosterone-glucuronide + UDP in the endoplasmic reticulum. MAR07987 (EC 2.4.1.17), encoded by UGT2B28 or UGT2B4 or UGT1A1 or UGT1A8 or UGT1A10.
- bilirubin + UDP-glucuronate <-> bilirubin-monoglucuronoside + UDP in the endoplasmic reticulum. UDP-Glucuronosyltransferase 1-10 Precursor, Microsomal (EC 2.4.1.17), encoded by UGT1A8. PMID 7945246.
- NADPH + O2 + 17alpha-hydroxyprogesterone -> acetate + H2O + NADP+ + 4-androstene-3,17-dione in the mitochondria. MAR02723 (EC 2.4.1.17), encoded by CYP17A1. PMID 10049998, 7578007.
- H2O + 17alpha-hydroxypregnenolone sulfate <-> H+ + sulfate + 17alpha-hydroxypregnenolone in the Golgi apparatus. Steryl-Sulfatase (EC 3.1.6.2), encoded by STS. PMID 10049998, 1606923.
- H2O + cholesterol-sulfate <-> cholesterol + H+ + sulfate in the Golgi apparatus. Steryl-Sulfatase (EC 3.1.6.2), encoded by STS. PMID 10049998, 1606923.
- H2O + pregnenolone sulfate <-> H+ + sulfate + pregnenolone in the Golgi apparatus. Steryl-Sulfatase (EC 3.1.6.2), encoded by STS. PMID 10049998, 1606923.
- H2O + 17alpha-hydroxypregnenolone sulfate <-> H+ + sulfate + 17alpha-hydroxypregnenolone in the lysosome. Steryl-Sulfatase (EC 3.1.6.2), encoded by STS. PMID 10049998, 1606923.
- H2O + cholesterol-sulfate <-> cholesterol + H+ + sulfate in the lysosome. Steryl-Sulfatase (EC 3.1.6.2), encoded by STS. PMID 10049998, 1606923.
- H2O + pregnenolone sulfate <-> H+ + sulfate + pregnenolone in the lysosome. Steryl-Sulfatase (EC 3.1.6.2), encoded by STS. PMID 10049998, 1606923.
- NADPH + O2 + 17alpha-hydroxypregnenolone -> acetate + H2O + NADP+ + dehydroepiandrosterone in the mitochondria. MAR02751 (EC 2.4.1.17), encoded by CYP17A1. PMID 10049998, 7578007.
- 4-androstene-3,17-dione + H+ + NADPH + O2 -> H2O + NADP+ + 19-Hydroxyandrost-4-Ene-3,17-Dione in the cytosol. Hydroxylation of Androst-4-Ene-3, 17-Dione (EC 1.14.14.1), encoded by CYP2D6. PMID 21962087.
- 16alpha-hydroxyestrone + H+ + NADH -> estriol + NAD+ in the endoplasmic reticulum. ESTR2r (EC 6.2.1.2), no gene assigned.
- NADP+ + 5alpha-Pregnan-20alpha-ol-3-one -> 5alpha-pregnane-3,20-dione + H+ + NADPH in the cytosol. 5alpha-pregnan-20alpha-ol-3-one:NADP+ 20-oxidoreductase, encoded by AKR1C3. PMID 6935192.
- allopregnanolone + NADP+ <-> 5alpha-pregnane-3,20-dione + H+ + NADPH in the cytosol. 3alpha-hydroxy-5alpha-pregnan-20-one:NADP+ 3-oxidoreductase (A-specific) (EC 1.1.1.213), encoded by AKR1C2 or AKR1C1 or AKR1C3 or AKR1C4.
- 5alpha-pregnane-3,20-dione + H+ + NADH <-> allopregnanolone + NAD+ in the cytosol. MAR02004 (EC 1.1.1.50), encoded by AKR1C4. PMID 12416991.
- allopregnanolone + H+ + NADH + O2 -> 21-hydroxyallopregnanolone + H2O + NAD+ in the cytosol. MAR02005 (EC 1.14.99.10), encoded by CYP21A2. PMID 12376740.
- NADP+ + 17alpha,20alpha-Dihydroxypregn-4-en-3-one -> 17alpha-hydroxyprogesterone + H+ + NADPH in the cytosol. 17alpha,20alpha-Dihydroxypregn-4-en-3-one:NADP+ 20-oxidoreductase, encoded by AKR1C3. PMID 6935192.

Genes: STS, STARD7, STARD8, STARD13, STAR, STARD9, STARD4, STARD5, STARD6, STARD10, COQ6, CYP2E1, CYP4V2, CYP11A1, AKR1B1, AKR1B10, CYP17A1, CYP21A2, HSD3B1, HSD3B2, CYP11B1, CYP11B2, CYP7B1, SRD5A3, SRD5A1, SRD5A2, AKR1C2, AKR1C1, AKR1C3, AKR1C4, UGT2B10, UGT2A3, UGT2B28, UGT3A1, UGT2B4, UGT1A6, UGT3A2, UGT2B7, UGT2A1, UGT2B15, UGT2B17, UGT2B11, UGT1A5, UGT1A9, UGT1A1, UGT1A8, UGT1A10, UGT1A3, UGT1A7, UGT1A4, TPO, CYP3A43, CYP2D6, CYP3A5, CYP2C18, CYP2J2, CYP19A1, CYP1B1, CYP2C9, CYP2C8, CYP1A1, CYP1A2, CYP4B1, CYP2U1, CYP3A4, CYP3A7, CYP2S1, CYP4F11, CYP4Z1, CYP4F12, CYP4X1, CYP4F8, CYP2B6, CYP2F1, CYP2A13, CYP2A7, CYP2A6, HSD11B1, HSD11B2, HSD17B6, HSD17B2, HSD17B8, CYP2C19, HSD17B1, HSD17B7, HSD17B12, HSD17B11, SULT2A1